One subsystem of AGORA2 Ruminococcus bromii L2 63, a genome-scale metabolic model of Ruminococcus bromii L2 63, version 2.01: 18 reactions and 3 genes.

1. Hydrolysis of L-alanyl-L-aspartate, EC 3.4.11.23
   L-alanyl-L-aspartate + H2O <-> L-alanine + L-aspartate  (cytosol)
   Genes: 657321.5.peg.1748 or 657321.5.peg.424 or 657321.5.peg.463

2. Hydrolysis of L-alanyl-L-glutamine, EC 3.4.11.23
   L-alanyl-L-glutamine + H2O <-> L-alanine + L-glutamine  (cytosol)
   Genes: 657321.5.peg.1748 or 657321.5.peg.424 or 657321.5.peg.463

3. Hydrolysis of L-alanyl-L-glutamate, EC 3.4.11.23
   L-alanyl-L-glutamate + H2O <-> L-alanine + L-glutamate  (cytosol)
   Genes: 657321.5.peg.1748 or 657321.5.peg.424 or 657321.5.peg.463

4. Hydrolysis of L-alanylglycine, EC 3.4.11.23
   L-alanylglycine + H2O <-> L-alanine + Glycine  (cytosol)
   Genes: 657321.5.peg.1748 or 657321.5.peg.424 or 657321.5.peg.463

5. Hydrolysis of L-alanyl-L-histidine, EC 3.4.11.23
   L-alanyl-L-histidine + H2O <-> L-alanine + L-histidine  (cytosol)
   Genes: 657321.5.peg.1748 or 657321.5.peg.424 or 657321.5.peg.463

6. Hydrolysis of L-alanyl-L-leucine, EC 3.4.11.23
   L-alanyl-L-leucine + H2O <-> L-alanine + L-leucine  (cytosol)
   Genes: 657321.5.peg.1748 or 657321.5.peg.424 or 657321.5.peg.463

7. Hydrolysis of L-alanyl-L-threonine, EC 3.4.11.23
   L-alanyl-L-threonine + H2O <-> L-alanine + L-threonine  (cytosol)
   Genes: 657321.5.peg.1748 or 657321.5.peg.424 or 657321.5.peg.463

8. Hydrolysis of L-methionyl-L-alanine, EC 3.4.11.23
   H2O + L-methionyl-L-alanine <-> L-alanine + L-methionine  (cytosol)
   Genes: 657321.5.peg.1748 or 657321.5.peg.424 or 657321.5.peg.463

9. Hydrolysis of Glycyl-L-methionine, EC 3.4.11.23
   Glycyl-L-methionine + H2O <-> Glycine + L-methionine  (cytosol)
   Genes: 657321.5.peg.1748 or 657321.5.peg.424 or 657321.5.peg.463

10. Hydrolysis of Glycyl-L-asparagine, EC 3.4.11.23
   Glycyl-L-asparagine + H2O <-> L-asparagine + Glycine  (cytosol)
   Genes: 657321.5.peg.1748 or 657321.5.peg.424 or 657321.5.peg.463

11. Hydrolysis of Glycyl-L-aspartate, EC 3.4.11.23
   Glycyl-L-aspartate + H2O <-> L-aspartate + Glycine  (cytosol)
   Genes: 657321.5.peg.1748 or 657321.5.peg.424 or 657321.5.peg.463

12. Hydrolysis of Glycyl-L-glutamine, EC 3.4.11.23
   Glycyl-L-glutamine + H2O <-> L-glutamine + Glycine  (cytosol)
   Genes: 657321.5.peg.1748 or 657321.5.peg.424 or 657321.5.peg.463

13. Hydrolysis of Glycyl-L-glutamate, EC 3.4.11.23
   Glycyl-L-glutamate + H2O <-> L-glutamate + Glycine  (cytosol)
   Genes: 657321.5.peg.1748 or 657321.5.peg.424 or 657321.5.peg.463

14. Hydrolysis of Glycylleucine, EC 3.4.11.2
   Glycylleucine + H2O <-> Glycine + L-leucine  (cytosol)
   Genes: 657321.5.peg.1748 or 657321.5.peg.424 or 657321.5.peg.463

15. Hydrolysis of Glycylphenylalanine, EC 3.4.11.2
   Glycylphenylalanine + H2O <-> Glycine + L-phenylalanine  (cytosol)
   Genes: 657321.5.peg.1748 or 657321.5.peg.424 or 657321.5.peg.463

16. Hydrolysis of Prolylglycine, EC 3.4.13.18
   Glycylproline + H2O <-> Glycine + L-proline  (cytosol)
   Genes: 657321.5.peg.1748 or 657321.5.peg.424 or 657321.5.peg.463

17. Hydrolysis of Glycyl-L-tyrosine, EC 3.4.11.23
   Glycyl-L-tyrosine + H2O <-> Glycine + L-tyrosine  (cytosol)
   Genes: 657321.5.peg.1748 or 657321.5.peg.424 or 657321.5.peg.463

18. Gly-Cys aminopeptidase
   Gly-Cys + H2O -> L-cysteine + Glycine  (cytosol)
   Genes: 657321.5.peg.1748 or 657321.5.peg.424 or 657321.5.peg.463

Genes: 657321.5.peg.1748, 657321.5.peg.424, 657321.5.peg.463

Subsystem: Peptide metabolism